One subsystem of Lactobacillus brevis strain SRCM101106 (Tjmoutinho/Lactobacillus), a genome-scale metabolic model of Levilactobacillus brevis: 14 reactions and 14 genes.
The model file names no subsystems; reactions are grouped by the subsystem or pathway that their identifiers have in BiGG, VMH, KEGG or MetaCyc, so a group may be only a fragment of its pathway.

- CDPparatose ⇌ CDPtyvelose in the cytosol. CDP-3,6-dideoxy-D-glucose 2-epimerase (EC 5.1.3.10), encoded by 1580_._127_._peg_._1595 or 1580_._127_._peg_._1669.
- N-Acetyl-D-glucosamine 6-phosphate ⇌ N-Acetyl-D-glucosamine1-phosphate in the cytosol. N-Acetyl-D-glucosamine 1-phosphate 1,6-phosphomutase (EC 5.4.2.3), encoded by 1580_._127_._peg_._1614 or 1580_._127_._peg_._2107.
- UTP + N-Acetyl-D-glucosamine1-phosphate ⇌ PPi + UDP-N-acetylglucosamine in the cytosol. UTP:N-acetyl-alpha-D-glucosamine-1-phosphate uridylyltransferase (EC 2.7.7.23), encoded by 1580_._127_._peg_._410 and 1580_._127_._peg_._410.
- H2O + UDP-N-acetylglucosamine → UDP + N-Acetyl-D-mannosamine in the cytosol. UDP-N-acetyl-D-glucosamine 2-epimerase (EC 3.2.1.183, 5.1.3.14), encoded by 1580_._127_._peg_._1595 or 1580_._127_._peg_._1669.
- UDP-N-acetylglucosamine ⇌ UDP-N-acetyl-D-galactosamine in the cytosol. UDP-N-acetyl-D-glucosamine 4-epimerase (EC 5.1.3.2, 5.1.3.7), encoded by 1580_._127_._peg_._1938.
- UDP-N-acetylglucosamine ⇌ UDP-N-acetyl-D-mannosamine in the cytosol. UDP-N-acetyl-D-glucosamine 2-epimerase (EC 5.1.3.14), encoded by 1580_._127_._peg_._1595 or 1580_._127_._peg_._1669.
- UDP-N-acetylglucosamine + Phosphoenolpyruvate ⇌ Phosphate + UDP-N-acetylglucosamine enolpyruvate in the cytosol. Phosphoenolpyruvate:UDP-N-acetyl-D-glucosamine 1-carboxyvinyl-transferase (EC 2.5.1.7), encoded by 1580_._127_._peg_._428 or 1580_._127_._peg_._796.
- NADP + UDP-MurNAc ⇌ NADPH + H+ + UDP-N-acetylglucosamine enolpyruvate in the cytosol. UDP-N-acetylmuramate:NADP+ oxidoreductase (EC 1.1.1.158, 1.3.1.98), encoded by 1580_._127_._peg_._605.
- H2O + N-Acetyl-D-glucosamine 6-phosphate ⇌ Acetate + D-Glucosamine phosphate in the cytosol. N-Acetyl-D-glucosamine-6-phosphate amidohydrolase (EC 3.5.1.25), encoded by 1580_._127_._peg_._463.
- H2O + D-Glucosamine phosphate → NH3 + D-fructose-6-phosphate in the cytosol. D-glucosamine-6-phosphate aminohydrolase (ketol isomerizing) (EC 3.5.99.6), encoded by 1580_._127_._peg_._613.
- D-Glucosamine1-phosphate ⇌ D-Glucosamine phosphate in the cytosol. D-Glucosamine 1-phosphate 1,6-phosphomutase (EC 5.4.2.10), encoded by 1580_._127_._peg_._610.
- UDP-glucose ⇌ H2O + UDP-4-oxo-6-deoxy-D-glucose in the cytosol. UDP-glucose 4,6-hydro-lyase (UDP-4-dehydro-6-deoxy-D-glucose-forming) (EC 4.2.1.76), encoded by 1580_._127_._peg_._2302.
- Acetyl-CoA + D-Glucosamine1-phosphate → CoA + H+ + N-Acetyl-D-glucosamine1-phosphate in the cytosol. Acetyl-CoA:D-glucosamine-1-phosphate N-acetyltransferase (EC 2.3.1.157), encoded by 1580_._127_._peg_._410 and 1580_._127_._peg_._410.
- ATP + D-Galacturonate ⇌ ADP + H+ + D-Galacturonate 1-phosphate in the cytosol. ATP:D-galacturonate 1-phosphotransferase (EC 2.7.1.44), encoded by 1580_._127_._peg_._1051.

Genes: 1580_._127_._peg_._1595, 1580_._127_._peg_._1669, 1580_._127_._peg_._1938, 1580_._127_._peg_._1614, 1580_._127_._peg_._2107, 1580_._127_._peg_._463, 1580_._127_._peg_._613, 1580_._127_._peg_._2302, 1580_._127_._peg_._605, 1580_._127_._peg_._428, 1580_._127_._peg_._796, 1580_._127_._peg_._410, 1580_._127_._peg_._1051, 1580_._127_._peg_._610

Subsystem: Amino sugar and nucleotide sugar metabolism